One subsystem of DP (cumbof/muODE), a genome-scale metabolic model of an organism or community that the file does not name: 12 reactions and 5 genes.

1. GTP 7,8-8,9-dihydrolase, EC 3.5.4.16
   H2O + GTP → 2 H+ + Formate + 7,8-Dihydroneopterin 3'-triphosphate  (cytosol)
   Genes: DS996356_1_130

2. formamidopyrimidine nucleoside triphosphate amidohydrolase, EC 3.5.4.16
   H2O + Formamidopyrimidine nucleoside triphosphate ⇌ H+ + Formate + 2,5-Diaminopyrimidine nucleoside triphosphate  (cytosol)
   Genes: DS996356_1_130

3. 2,5-Diaminopyrimidine nucleoside triphosphate mutase, EC 3.5.4.16
   2,5-Diaminopyrimidine nucleoside triphosphate ⇌ 2,5-Diamino-6-(5'-triphosphoryl-3',4'-trihydroxy-2'-oxopentyl)- amino-4-oxopyrimidine  (cytosol)
   Genes: DS996356_1_130

4. 2-Amino-4-hydroxy-6-(erythro-1,2,3-trihydroxypropyl) dihydropteridine triphosphate hydrolase, EC 3.5.4.16
   2,5-Diamino-6-(5'-triphosphoryl-3',4'-trihydroxy-2'-oxopentyl)- amino-4-oxopyrimidine → H2O + 7,8-Dihydroneopterin 3'-triphosphate  (cytosol)
   Genes: DS996356_1_130

5. 2-Amino-4-hydroxy-6-(erythro-1,2,3-trihydroxypropyl) dihydropteridine triphosphate phosphohydrolase (alkaline optimum), EC 3.1.3.2, 3.1.3.1
   3 H2O + 7,8-Dihydroneopterin 3'-triphosphate → 3 Phosphate + 2 H+ + Dihydroneopterin  (cytosol)
   Genes: DS996351_1_185 or DS996359_1_10

6. GTP 8,9-hydrolase, EC 3.5.4.16
   H2O + GTP → H+ + Formamidopyrimidine nucleoside triphosphate  (cytosol)
   Genes: DS996356_1_130

7. Glycerone phosphate phosphohydrolase (alkaline optimum), EC 3.1.3.2, 3.1.3.1
   H2O + Glycerone-phosphate → Phosphate + Glycerone  (cytosol)
   Genes: DS996351_1_185 or DS996359_1_10

8. 10-Formyltetrahydrofolate:L-glutamate ligase (ADP-forming), EC 6.3.2.12
   ATP + L-Glutamate + 10-Formyltetrahydrofolate → Phosphate + H+ + ADP + 10-Formyl-THF-L-glutamate  (cytosol)
   Genes: DS996357_1_49 or DS996359_1_21

9. thiamin monophosphate phosphohydrolase, EC 3.1.3.2, 3.1.3.1
   H2O + Thiamine phosphate → Phosphate + Thiamin  (cytosol)
   Genes: DS996351_1_185 or DS996359_1_10

10. 7,8-dihydropteroate:L-glutamate ligase (ADP-forming), EC 6.3.2.12
   ATP + L-Glutamate + Dihydropteroate → Phosphate + H+ + ADP + Dihydrofolate  (cytosol)
   Genes: DS996357_1_49 or DS996359_1_21

11. 4-Nitrophenyl phosphate phosphohydrolase, EC 3.1.3.2, 3.1.3.1
   H2O + 4-Nitrophenyl phosphate → Phosphate + PNP  (cytosol)
   Genes: DS996351_1_185 or DS996359_1_10

12. alkaline phosphatase, EC 3.1.3.2, 3.1.3.1
   H2O + ethylphosphate → Phosphate + Ethanol  (cytosol)
   Genes: DS996351_1_185 or DS996359_1_10

Subsystem: FOLATE-SYN-GS1